Urea cycle in Escherichia coli 179550
Subsystem of AGORA2 Escherichia coli 179550, a genome-scale metabolic model of Escherichia coli 179550, version 2.01. It holds 9 reactions and 18 genes.

1. N-acetylglutamate synthase, EC 2.3.1.1
   Acetyl-CoA + L-glutamate -> N-acetyl-L-glutamate(2-) + Coenzyme A + proton  (cytosol)
   Genes: 1116109.3.3245_1.peg

2. Acetylornithine deacetylase, reversible, EC 3.5.1.14, 3.5.1.16
   N(2)-acetyl-L-ornithine + Water <-> Acetate + Ornithine  (cytosol)
   Genes: 1116109.3.1786_14.peg or 1116109.3.2200_10.peg or 1116109.3.3061_14.peg or 1116109.3.3851_8.peg

3. Glycine Amidinotransferase, Cytosolic, EC 2.1.4.1
   L-arginine + Glycine <-> guanidinoacetic acid + Ornithine  (cytosol)
   Genes: WP_001389213.1 or EC179550_RS06695 or EC179550_RS23735 or EC179550_RS02345

4. ornithine carbamoyltransferase, EC 2.1.3.3
   Carbamoyl phosphate + Ornithine <-> L-citrulline + proton + hydrogenphosphate  (cytosol)
   Genes: 1116109.3.4792_21.peg

5. Ornithine Decarboxylase, EC 4.1.1.17
   proton + Ornithine -> Carbon dioxide + Putrescine  (cytosol)
   Genes: (EC179550_RS05725 or EC179550_RS17990 or WP_000839764.1) or (WP_001120707.1 or EC179550_RS17295)

6. Spermidine Synthase, EC 2.5.1.16
   S-Adenosylmethioninamine + Putrescine -> 5-Methylthioadenosine + proton + Spermidine  (cytosol)
   Genes: EC179550_RS02930

7. N-acetyl-g-glutamyl-phosphate reductase, EC 1.2.1.38
   2-acetamido-5-oxopentanoate + Nicotinamide adenine dinucleotide phosphate + hydrogenphosphate <-> N-acetyl-L-gamma-glutamyl phosphate(3-) + proton + Nicotinamide adenine dinucleotide phosphate - reduced  (cytosol)
   Genes: 1116109.3.4499_5.peg

8. L-Glutamate 5-Semialdehyde Dehydratase (Spontaneous)
   L-Glutamate 5-semialdehyde -> 1-Pyrroline-5-carboxylate + Water + proton  (cytosol)

9. L-Glutamine:Pyruvate Aminotransferase, EC 2.6.1.15
   L-glutamine + Pyruvate -> 2-oxoglutaramate + L-alanine  (cytosol)
   Genes: WP_001387804.1

Genes: 1116109.3.3245_1.peg, 1116109.3.1786_14.peg, 1116109.3.2200_10.peg, 1116109.3.3061_14.peg, 1116109.3.3851_8.peg, 1116109.3.4499_5.peg, WP_001389213.1, EC179550_RS06695, EC179550_RS23735, EC179550_RS02345, 1116109.3.4792_21.peg, EC179550_RS05725, EC179550_RS17990, WP_000839764.1, WP_001120707.1, EC179550_RS17295, EC179550_RS02930, WP_001387804.1